AGORA2 Enterococcus faecium HM1073: genome-scale metabolic model of Enterococcus faecium HM1073 (version 2.01)
AGORA2 reconstructs the metabolism of human-associated microbes: drafts from KBase/ModelSEED refined with the DEMETER pipeline (Heinken et al. 2023, PMID 36658342).

The model has 1071 reactions, 945 metabolites and 764 genes. Metabolites by compartment: cytosol 797, extracellular space 148.

Subsystems (reactions, genes):
- Exchange/demand reaction: 161, 115
- Transport, extracellular: 154, 190
- Glycerophospholipid metabolism: 112, 22
- Fatty acid synthesis: 101, 6
- Cell wall biosynthesis: 57, 26
- Nucleotide interconversion: 57, 31
- Glycolysis/gluconeogenesis: 29, 41
- Pentose phosphate pathway: 26, 24
- Pyrimidine synthesis: 22, 16
- Ubiquinone and other terpenoid-quinone biosynthesis: 19, 2
- Pyruvate metabolism: 18, 20
- Peptide metabolism: 18, 3
- Arginine and proline metabolism: 12, 14
- Methionine and cysteine metabolism: 12, 17
- Fructose and mannose metabolism: 12, 13
- Terpenoid backbone biosynthesis: 12, 5
- Aminosugar metabolism: 11, 12
- Purine synthesis: 11, 12
- Phenylalanine metabolism: 11, 13
- Folate metabolism: 11, 12
- Galactose metabolism: 10, 14
- Pentose and glucuronate interconversions: 10, 11
- NAD metabolism: 10, 8
- CoA synthesis: 9, 10
- Starch and sucrose metabolism: 9, 13
- Glycine, serine, alanine, and threonine metabolism: 8, 8
- Lysine metabolism: 7, 7
- Purine catabolism: 7, 6
- Valine, leucine, and isoleucine metabolism: 7, 4
- Plant polysaccharide degradation: 7, 3
- Pyrimidine catabolism: 7, 6
- Citric acid cycle: 7, 6
- Vitamin B12 metabolism: 6, 0
- Alanine and aspartate metabolism: 6, 8
- Reactions with no subsystem: 6, 6
- Tyrosine metabolism: 5, 8
- Glutamate metabolism: 5, 5
- Glutathione metabolism: 5, 6
- Squalene and cholesterol synthesis: 5, 5
- Thiamine metabolism: 5, 6
- Propanoate metabolism: 4, 4
- Nucleotide salvage pathway: 4, 4
- Drug metabolism: 4, 2
- Cholesterol metabolism: 4, 4
- Vitamin B6 metabolism: 4, 5
- Vitamin B2 metabolism: 4, 6
- Bile acid metabolism: 4, 2
- Inositol phosphate metabolism: 3, 1
- ROS detoxification: 3, 4
- Benzoate degradation: 2, 2
- Butanoate metabolism: 2, 1
- Fatty acid oxidation: 2, 4
- Nucleotide sugar metabolism: 2, 3
- Urea cycle: 2, 1
- Others: 2, 5
- Glyoxylate and dicarboxylate metabolism: 2, 1
- Phosphonate and phosphinate metabolism: 1, 1
- Ascorbate and aldarate metabolism: 1, 1
- Biotin metabolism: 1, 3
- Heme synthesis: 1, 1
- Heparan sulfate degradation: 1, 3
- tRNA Charging: 1, 1
- Miscellaneous: 1, 0
- Histidine metabolism: 1, 1
- Selenoamino acid metabolism: 1, 1
- Biosynthesis of siderophore group nonribosomal peptides: 1, 1
- Aminophosphonate metabolism: 1, 2
- Oxidative phosphorylation: 1, 1
- Lipoate metabolism: 1, 1
- Lipopolysaccharide biosynthesis: 1, 1
- Sulfur metabolism: 1, 2
- Unassigned: 1, 3